A KEGG organism pathway
Organism: Devosia sp. MC521 (Prokaryotes > Bacteria > Alphaproteobacteria > Devosia)
Genes are placed on KEGG's reference pathway by orthology. The organism may not use every step.

Genes
  recJ (H4N61_06145): single-stranded-DNA-specific exonuclease RecJ [K07462; EC 3.1.-.-]
  ssb (H4N61_10015): single-stranded DNA-binding protein [K03111]
  recF (H4N61_00015): DNA replication/repair protein RecF [K03629]
  recO (H4N61_05870): DNA repair protein RecO [K03584]
  recR (H4N61_01650): recombination protein RecR [K06187]
  recA (H4N61_11200): recombinase RecA [K03553]
  polA (H4N61_00880): DNA polymerase I [K02335; EC 2.7.7.7]
  ruvA (H4N61_13915): Holliday junction branch migration protein RuvA [K03550]
  ruvB (H4N61_13905): Holliday junction branch migration DNA helicase RuvB [K03551; EC 5.6.2.4]
  ruvC (H4N61_13920): crossover junction endodeoxyribonuclease RuvC [K01159; EC 3.1.21.10]
  recG (H4N61_09890): ATP-dependent DNA helicase RecG [K03655; EC 5.6.2.4]
  dnaE (H4N61_07700): DNA polymerase III subunit alpha [K02337; EC 2.7.7.7]
  H4N61_17060: error-prone DNA polymerase [K02337; EC 2.7.7.7]
  H4N61_00010: DNA polymerase III subunit beta [K02338; EC 2.7.7.7]
  H4N61_01660: DNA polymerase III subunit gamma/tau [K02343; EC 2.7.7.7]
  holA (H4N61_17235): DNA polymerase III subunit delta [K02340; EC 2.7.7.7]
  dnaQ (H4N61_17295): DNA polymerase III subunit epsilon [K02342; EC 2.7.7.7]
  H4N61_04845: DNA polymerase III subunit chi [K02339; EC 2.7.7.7]
  H4N61_16560: primosomal protein N' [K04066; EC 5.6.2.4]

This pathway is Homologous recombination - Devosia sp. MC521.
KEGG pathway devo03440
Class: Genetic Information Processing > Replication and repair
